Vitamin E metabolism in Homo sapiens
Subsystem of blankName (kaist-sbml/BtaSBML2964), a genome-scale metabolic model of Homo sapiens. It holds 51 reactions and 36 genes.

- alpha-tocotrienol + monodehydroascorbate <-> alpha-tocotrienoxyl radical + ascorbate in the cytosol. MAR06423, no gene assigned. PMID 11160563.
- alpha-tocotrienol + H+ + NADPH + O2 -> 13-hydroxy-alpha-tocotrienol + H2O + NADP+ in the cytosol. MAR06426 (EC 1.14.13.30), encoded by CYP4F2 or CYP4F22 or CYP4F3 [LOC100295883]. PMID 11997390, 10191290, 12368403, 11997390, 10191290, 12368403.
- 13-hydroxy-alpha-tocotrienol + H+ + 2 NADPH + 2 O2 -> 13-carboxy-alpha-tocotrienol + 3 H2O + 2 NADP+ in the cytosol. MAR06428 (EC 1.14.13.30), encoded by CYP4F2 or CYP4F22 or CYP4F3 [LOC100295883]. PMID 10191290, 11997390, 12368403, 11997390, 12368403, 10191290.
- alpha-tocotrienol + H+ + NADPH + O2 -> 13-hydroxy-alpha-tocotrienol + H2O + NADP+ in the endoplasmic reticulum. MAR06427 (EC 1.14.13.30), encoded by CYP4F2 or CYP4F22 or CYP4F3 [LOC100295883]. PMID 11997390, 10191290, 12368403, 11997390, 10191290, 12368403.
- 13-hydroxy-alpha-tocotrienol + H+ + 2 NADPH + 2 O2 -> 13-carboxy-alpha-tocotrienol + 3 H2O + 2 NADP+ in the endoplasmic reticulum. MAR06429 (EC 1.14.13.30), encoded by CYP4F2 or CYP4F22 or CYP4F3 [LOC100295883]. PMID 10191290, 11997390, 12368403, 11997390, 12368403, 10191290.
- 13-carboxy-alpha-tocotrienol + ATP + CoA + 2 H2O + NAD+ -> 11-carboxy-alpha-tocotrienol + AMP + 2 H+ + NADH + PPi + propanoyl-CoA in the mitochondria. MAR06432 (EC 1.1.1.35, 1.3.3.6, 2.3.1.154, 2.3.1.16, 3.1.2.2, 4.2.1.17, 5.1.99.4, 6.2.1.-), encoded by (SLC27A2 and ACOT8) or (ACAA128 and ACAA1) or (ACAA132 and ACAA1ACAA1) or (ACAA133 and SLC27A2) or SLC27A3 or AMACR or ACOT4 or ACOX3 or ACSF2 or ACOT7 or HSD17B4 or ACOX1 or ECHS1 or SLC27A1 or AASDH or ACSF3 or ACOT2 or ACAA2 or SLC27A4 or BAAT [LOC786798].
- 11-carboxy-alpha-tocotrienol + ATP + CoA + 2 H2O + NAD+ + O2 -> 9-carboxy-alpha-tocotrienol + acetyl-CoA + AMP + 2 H+ + H2O2 + NADH + PPi in the mitochondria. MAR06433 (EC 1.1.1.35, 1.3.1.34, 1.3.3.6, 2.3.1.16, 3.1.2.2, 3.1.2.27, 4.2.1.17, 5.1.99.4, 5.3.3.8, 6.2.1.-), encoded by (SLC27A2 and ACOT8) or (ACAA128 and ACAA1) or (ACAA132 and ACAA1ACAA1) or (ACAA133 and SLC27A2) or ACOT4 or ACSF2 or ECI1 or ACSF3 or SLC27A3 or ACOX3 or ECHS1 or ECI2 or DECR1 or ACOT2 or AMACR or HSD17B4 or ACOX1 or SLC27A4 or ACAA2 or DECR2 or ACOT7 or AASDH or SLC27A1 or BAAT [LOC786798].
- 9-carboxy-alpha-tocotrienol + ATP + CoA + 2 H2O + NAD+ -> 7-carboxy-alpha-tocotrienol + AMP + 2 H+ + NADH + PPi + propanoyl-CoA in the mitochondria. MAR06434, no gene assigned.
- 7-carboxy-alpha-tocotrienol + ATP + CoA + 2 H2O + O2 -> 5-carboxy-alpha-chromanol + acetyl-CoA + AMP + H+ + H2O2 + PPi in the mitochondria. MAR06435 (EC 1.1.1.35, 1.3.1.34, 1.3.3.6, 2.3.1.16, 3.1.2.2, 3.1.2.27, 4.2.1.17, 5.1.99.4, 5.3.3.8, 6.2.1.-), encoded by (SLC27A2 and ACOT8) or (ACAA128 and ACAA1) or (ACAA132 and ACAA1ACAA1) or (ACAA133 and SLC27A2) or ACOT4 or ACSF2 or ECI1 or ACSF3 or SLC27A3 or ACOX3 or ECHS1 or ECI2 or DECR1 or ACOT2 or AMACR or HSD17B4 or ACOX1 or SLC27A4 or ACAA2 or DECR2 or ACOT7 or AASDH or SLC27A1 or BAAT [LOC786798].
- 5-carboxy-alpha-chromanol + ATP + CoA + 2 H2O + NAD+ + O2 -> 3-carboxy-alpha-chromanol + AMP + 2 H+ + H2O2 + NADH + PPi + propanoyl-CoA in the mitochondria. MAR06436 (EC 1.1.1.35, 1.3.3.6, 2.3.1.154, 2.3.1.16, 3.1.2.2, 4.2.1.17, 5.1.99.4, 6.2.1.-), encoded by (SLC27A2 and ACOT8) or (ACAA128 and ACAA1) or (ACAA132 and ACAA1ACAA1) or (ACAA133 and SLC27A2) or SLC27A3 or AMACR or ACOT4 or ACOX3 or ACSF2 or ACOT7 or HSD17B4 or ACOX1 or ECHS1 or SLC27A1 or AASDH or ACSF3 or ACOT2 or ACAA2 or SLC27A4 or BAAT [LOC786798].
- gamma-tocotrienol + H+ + NADPH + O2 -> 13-hydroxy-gamma-tocotrienol + H2O + NADP+ in the cytosol. MAR06441 (EC 1.14.13.30), encoded by CYP4F2 or CYP4F22 or CYP4F3 [LOC100295883]. PMID 11997390, 10191290, 12368403, 11997390, 10191290, 12368403.
- 13-hydroxy-gamma-tocotrienol + H+ + 2 NADPH + 2 O2 -> 13-carboxy-gamma-tocotrienol + 3 H2O + 2 NADP+ in the cytosol. MAR06443 (EC 1.14.13.30), encoded by CYP4F2 or CYP4F22 or CYP4F3 [LOC100295883]. PMID 11997390, 10191290, 12368403, 11997390, 10191290, 12368403.
- gamma-tocotrienol + H+ + NADPH + O2 -> 13-hydroxy-gamma-tocotrienol + H2O + NADP+ in the endoplasmic reticulum. MAR06442 (EC 1.14.13.30), encoded by CYP4F2 or CYP4F22 or CYP4F3 [LOC100295883]. PMID 11997390, 10191290, 12368403, 11997390, 10191290, 12368403.
- 13-hydroxy-gamma-tocotrienol + H+ + 2 NADPH + 2 O2 -> 13-carboxy-gamma-tocotrienol + 3 H2O + 2 NADP+ in the endoplasmic reticulum. MAR06444 (EC 1.14.13.30), encoded by CYP4F2 or CYP4F22 or CYP4F3 [LOC100295883]. PMID 11997390, 10191290, 12368403, 11997390, 10191290, 12368403.
- 13-carboxy-gamma-tocotrienol + ATP + CoA + 2 H2O + NAD+ -> 11-carboxy-gamma-tocotrienol + AMP + 2 H+ + NADH + PPi + propanoyl-CoA in the mitochondria. MAR06447, no gene assigned.
- 11-carboxy-gamma-tocotrienol + ATP + CoA + 2 H2O + NAD+ + O2 -> 9-carboxy-gamma-tocotrienol + acetyl-CoA + AMP + 2 H+ + H2O2 + NADH + PPi in the mitochondria. MAR06448 (EC 1.1.1.35, 1.3.1.34, 1.3.3.6, 2.3.1.16, 3.1.2.2, 3.1.2.27, 4.2.1.17, 5.1.99.4, 5.3.3.8, 6.2.1.-), encoded by (SLC27A2 and ACOT8) or (ACAA128 and ACAA1) or (ACAA132 and ACAA1ACAA1) or (ACAA133 and SLC27A2) or ACOT4 or ACSF2 or ECI1 or ACSF3 or SLC27A3 or ACOX3 or ECHS1 or ECI2 or DECR1 or ACOT2 or AMACR or HSD17B4 or ACOX1 or SLC27A4 or ACAA2 or DECR2 or ACOT7 or AASDH or SLC27A1 or BAAT [LOC786798].
- 9-carboxy-gamma-tocotrienol + ATP + CoA + 2 H2O + NAD+ -> 7-carboxy-gamma-tocotrienol + AMP + 2 H+ + NADH + PPi + propanoyl-CoA in the mitochondria. MAR06450 (EC 1.1.1.35, 1.3.3.6, 2.3.1.154, 2.3.1.16, 3.1.2.2, 4.2.1.17, 5.1.99.4, 6.2.1.-), encoded by (SLC27A2 and ACOT8) or (ACAA128 and ACAA1) or (ACAA132 and ACAA1ACAA1) or (ACAA133 and SLC27A2) or SLC27A3 or AMACR or ACOT4 or ACOX3 or ACSF2 or ACOT7 or HSD17B4 or ACOX1 or ECHS1 or SLC27A1 or AASDH or ACSF3 or ACOT2 or ACAA2 or SLC27A4 or BAAT [LOC786798].
- 7-carboxy-gamma-tocotrienol + ATP + CoA + 2 H2O + O2 -> 5-carboxy-gamma-chromanol + acetyl-CoA + AMP + H+ + H2O2 + PPi in the mitochondria. MAR06451 (EC 1.1.1.35, 1.3.1.34, 1.3.3.6, 2.3.1.16, 3.1.2.2, 3.1.2.27, 4.2.1.17, 5.1.99.4, 5.3.3.8, 6.2.1.-), encoded by (SLC27A2 and ACOT8) or (ACAA128 and ACAA1) or (ACAA132 and ACAA1ACAA1) or (ACAA133 and SLC27A2) or ACOT4 or ACSF2 or ECI1 or ACSF3 or SLC27A3 or ACOX3 or ECHS1 or ECI2 or DECR1 or ACOT2 or AMACR or HSD17B4 or ACOX1 or SLC27A4 or ACAA2 or DECR2 or ACOT7 or AASDH or SLC27A1 or BAAT [LOC786798].
- 5-carboxy-gamma-chromanol + ATP + CoA + 2 H2O + NAD+ + O2 -> AMP + gamma-carboxyethyl-hydroxychroman + 2 H+ + H2O2 + NADH + PPi + propanoyl-CoA in the mitochondria. MAR06453 (EC 1.1.1.35, 1.3.3.6, 2.3.1.154, 2.3.1.16, 3.1.2.2, 4.2.1.17, 5.1.99.4, 6.2.1.-), encoded by (SLC27A2 and ACOT8) or (ACAA128 and ACAA1) or (ACAA132 and ACAA1ACAA1) or (ACAA133 and SLC27A2) or SLC27A3 or AMACR or ACOT4 or ACOX3 or ACSF2 or ACOT7 or HSD17B4 or ACOX1 or ECHS1 or SLC27A1 or AASDH or ACSF3 or ACOT2 or ACAA2 or SLC27A4 or BAAT [LOC786798].
- 5-nitro-gamma-tocopherol <-> gamma-tocopheroxyl-radical + nitrite in the cytosol. MAR06459, no gene assigned. PMID 11890747, 9789014.
- gamma-tocopheroxyl-radical + H+ <-> gamma-tocopherol in the cytosol. MAR06456, no gene assigned. PMID 9789014.
- 5-nitro-gamma-tocopherol + H2O <-> gamma-tocopherol + H+ + peroxynitrite in the cytosol. MAR06460, no gene assigned. PMID 11890747.
- gamma-tocopherol + H+ + NADPH + O2 -> 13-hydroxy-gamma-tocopherol + H2O + NADP+ in the cytosol. MAR06464 (EC 1.14.13.30), encoded by CYP4F2 or CYP4F22 or CYP4F3 [LOC100295883]. PMID 11997390.
- 13-hydroxy-gamma-tocopherol + H+ + 2 NADPH + 2 O2 -> 13-carboxy-gamma-tocopherol + 3 H2O + 2 NADP+ in the cytosol. MAR06466 (EC 1.14.13.30), encoded by CYP4F2 or CYP4F22 or CYP4F3 [LOC100295883]. PMID 11997390.
- 8alpha-hydroxy-gamma-tocopherone <-> gamma-tocopheroxyl-radical + hydroxide in the cytosol. MAR06457, no gene assigned. PMID 10385606, 9789014, 11722951.
- gamma-tocopheroxyl-radical + H2O <-> 8alpha-hydroxy-gamma-tocopherone + H+ in the cytosol. MAR04007 (EC 1.3.3.6), no gene assigned. PMID 10385606, 11722951, 9789014.
- 8alpha-hydroxy-gamma-tocopherone <-> gamma-tocopheryl-quinone in the cytosol. MAR06458, no gene assigned. PMID 9789014, 11722951.
- nitrosoperoxycarbonate -> CO2 + peroxynitrite in the cytosol. MAR06461, no gene assigned. PMID 9425126.
- gamma-tocopherol + H+ + NADPH + O2 -> 13-hydroxy-gamma-tocopherol + H2O + NADP+ in the endoplasmic reticulum. MAR06465 (EC 1.14.13.30), encoded by CYP4F2 or CYP4F22 or CYP4F3 [LOC100295883]. PMID 11997390.
- 13-hydroxy-gamma-tocopherol + H+ + 2 NADPH + 2 O2 -> 13-carboxy-gamma-tocopherol + 3 H2O + 2 NADP+ in the endoplasmic reticulum. MAR06467 (EC 1.14.13.30), encoded by CYP4F2 or CYP4F22 or CYP4F3 [LOC100295883]. PMID 11997390.
- 13-carboxy-gamma-tocopherol + ATP + CoA + 2 H2O + NAD+ + O2 -> 11-carboxy-gamma-chromanol + AMP + 2 H+ + H2O2 + NADH + PPi + propanoyl-CoA in the mitochondria. MAR06470, no gene assigned.
- 11-carboxy-gamma-chromanol + ATP + CoA + 2 H2O + NAD+ + O2 -> 9-carboxy-gamma-chromanol + acetyl-CoA + AMP + 2 H+ + H2O2 + NADH + PPi in the mitochondria. MAR06471 (EC 1.1.1.35, 1.3.3.6, 2.3.1.154, 2.3.1.16, 3.1.2.2, 4.2.1.17, 5.1.99.4, 6.2.1.-), encoded by (SLC27A2 and ACOT8) or (ACAA128 and ACAA1) or (ACAA132 and ACAA1ACAA1) or (ACAA133 and SLC27A2) or SLC27A3 or AMACR or ACOT4 or ACOX3 or ACSF2 or ACOT7 or HSD17B4 or ACOX1 or ECHS1 or SLC27A1 or AASDH or ACSF3 or ACOT2 or ACAA2 or SLC27A4 or BAAT [LOC786798].
- 9-carboxy-gamma-chromanol + ATP + CoA + 2 H2O + NAD+ + O2 -> 7-carboxy-gamma-chromanol + AMP + 2 H+ + H2O2 + NADH + PPi + propanoyl-CoA in the mitochondria. MAR06472 (EC 1.1.1.35, 1.3.3.6, 2.3.1.154, 2.3.1.16, 3.1.2.2, 4.2.1.17, 5.1.99.4, 6.2.1.-), encoded by (SLC27A2 and ACOT8) or (ACAA128 and ACAA1) or (ACAA132 and ACAA1ACAA1) or (ACAA133 and SLC27A2) or SLC27A3 or AMACR or ACOT4 or ACOX3 or ACSF2 or ACOT7 or HSD17B4 or ACOX1 or ECHS1 or SLC27A1 or AASDH or ACSF3 or ACOT2 or ACAA2 or SLC27A4 or BAAT [LOC786798].
- 7-carboxy-gamma-chromanol + ATP + CoA + 2 H2O + NAD+ + O2 -> 5-carboxy-gamma-chromanol + acetyl-CoA + AMP + 2 H+ + H2O2 + NADH + PPi in the mitochondria. MAR06473 (EC 1.1.1.35, 1.3.3.6, 2.3.1.154, 2.3.1.16, 3.1.2.2, 4.2.1.17, 5.1.99.4, 6.2.1.-), encoded by (SLC27A2 and ACOT8) or (ACAA128 and ACAA1) or (ACAA132 and ACAA1ACAA1) or (ACAA133 and SLC27A2) or SLC27A3 or AMACR or ACOT4 or ACOX3 or ACSF2 or ACOT7 or HSD17B4 or ACOX1 or ECHS1 or SLC27A1 or AASDH or ACSF3 or ACOT2 or ACAA2 or SLC27A4 or BAAT [LOC786798].
- alpha-tocopherol + H+ + NADPH + O2 -> 13-hydroxy-alpha-tocopherol + H2O + NADP+ in the cytosol. MAR06476 (EC 1.14.13.30), encoded by CYP4F2 or CYP4F22 or CYP4F3 [LOC100295883]. PMID 11997390.
- 13-hydroxy-alpha-tocopherol + H+ + 2 NADPH + 2 O2 -> 13-carboxy-alpha-tocopherol + 3 H2O + 2 NADP+ in the cytosol. MAR06478 (EC 1.14.13.30), encoded by CYP4F2 or CYP4F22 or CYP4F3 [LOC100295883]. PMID 11997390.
- alpha-tocopheryl hydroquinone [cytosol] + ubiquinone [mitochondria] <-> alpha-tocopheryl quinone [cytosol] + ubiquinol [mitochondria]. MAR06500, no gene assigned. PMID 9223282, 9223282.
- 8alpha-hydroxytocopherone <-> alpha-tocopheryl quinone in the cytosol. MAR06501, no gene assigned. PMID 10385606, 10385606.
- alpha-tocopheryl hydroquinone + ubiquinone <-> alpha-tocopheryl quinone + ubiquinol in the cytosol. MAR03047 (EC 1.14.99.10), no gene assigned. PMID 9223282.
- alpha-tocopherol + H+ + NADPH + O2 -> 13-hydroxy-alpha-tocopherol + H2O + NADP+ in the endoplasmic reticulum. MAR06477 (EC 1.14.13.30), encoded by CYP4F2 or CYP4F22 or CYP4F3 [LOC100295883]. PMID 11997390.
- 13-hydroxy-alpha-tocopherol + H+ + 2 NADPH + 2 O2 -> 13-carboxy-alpha-tocopherol + 3 H2O + 2 NADP+ in the endoplasmic reticulum. MAR06479 (EC 1.14.13.30), encoded by CYP4F2 or CYP4F22 or CYP4F3 [LOC100295883]. PMID 11997390.
- 13-carboxy-alpha-tocopherol + ATP + CoA + 2 H2O + NAD+ + O2 -> 11-carboxy-alpha-chromanol + AMP + 2 H+ + H2O2 + NADH + PPi + propanoyl-CoA in the mitochondria. MAR06482, no gene assigned.
- 11-carboxy-alpha-chromanol + ATP + CoA + 2 H2O + NAD+ + O2 -> 9-carboxy-alpha-chromanol + acetyl-CoA + AMP + 2 H+ + H2O2 + NADH + PPi in the mitochondria. MAR06484 (EC 1.1.1.35, 1.3.3.6, 2.3.1.154, 2.3.1.16, 3.1.2.2, 4.2.1.17, 5.1.99.4, 6.2.1.-), encoded by (SLC27A2 and ACOT8) or (ACAA128 and ACAA1) or (ACAA132 and ACAA1ACAA1) or (ACAA133 and SLC27A2) or SLC27A3 or AMACR or ACOT4 or ACOX3 or ACSF2 or ACOT7 or HSD17B4 or ACOX1 or ECHS1 or SLC27A1 or AASDH or ACSF3 or ACOT2 or ACAA2 or SLC27A4 or BAAT [LOC786798].
- 9-carboxy-alpha-chromanol + ATP + CoA + 2 H2O + NAD+ + O2 -> 7-carboxy-alpha-chromanol + AMP + 2 H+ + H2O2 + NADH + PPi + propanoyl-CoA in the mitochondria. MAR06486 (EC 1.1.1.35, 1.3.3.6, 2.3.1.154, 2.3.1.16, 3.1.2.2, 4.2.1.17, 5.1.99.4, 6.2.1.-), encoded by (SLC27A2 and ACOT8) or (ACAA128 and ACAA1) or (ACAA132 and ACAA1ACAA1) or (ACAA133 and SLC27A2) or SLC27A3 or AMACR or ACOT4 or ACOX3 or ACSF2 or ACOT7 or HSD17B4 or ACOX1 or ECHS1 or SLC27A1 or AASDH or ACSF3 or ACOT2 or ACAA2 or SLC27A4 or BAAT [LOC786798].
- 7-carboxy-alpha-chromanol + ATP + CoA + 2 H2O + NAD+ + O2 -> 5-carboxy-alpha-chromanol + acetyl-CoA + AMP + 2 H+ + H2O2 + NADH + PPi in the mitochondria. MAR06488, no gene assigned.
- H2O + 7,8-Epoxy-8Alpha-Hydroperoxytocopherone <-> H2O2 + 5,6-Epoxy-Alpha-Tocopheryl Quinone in the cytosol. MAR03049 (EC 1.14.14.1), no gene assigned. PMID 10385606.
- H2O + 4Alpha,5-Epoxy-8Alpha-Hydroperoxytocopherone <-> H2O2 + 2,3-Epoxy-Alpha-Tocopheryl Quinone in the cytosol. MAR03050, no gene assigned. PMID 10385606.
- gamma-carboxyethyl-hydroxychroman + UDP-glucuronate -> gamma-CEHC-glucuronide + UDP in the cytosol. MAR06490 (EC 2.4.1.17), encoded by (UGT1A6 and UGT1A1) or UGT2B4 [LOC615303] or UGT3A2 [LOC525484]. PMID 10191290.
- gamma-CEHC-glucuronide + H2O <-> gamma-carboxyethyl-hydroxychroman + glucuronate + H+ in the cytosol. MAR06492 (EC 3.2.1.31), encoded by GUSB or KL. PMID 10191290, 10191290.
- 3-carboxy-alpha-chromanol + UDP-glucuronate -> alpha-CEHC-glucuronide + UDP in the cytosol. MAR06495 (EC 2.4.1.17), encoded by (UGT1A6 and UGT1A1) or UGT2B4 [LOC615303] or UGT3A2 [LOC525484]. PMID 10191290.
- alpha-CEHC-glucuronide + H2O -> 3-carboxy-alpha-chromanol + glucuronate + H+ in the cytosol. MAR06496 (EC 3.2.1.31), encoded by GUSB or KL. PMID 10191290, 11818531, 11087858, 10690708.